# Metabolic pathways - Conexivisphaera calida (part 4 of 4)
KEGG pathway ccai01100
Organism: Conexivisphaera calida (Prokaryotes > Archaea > Nitrososphaerota > Conexivisphaera)
Genes are placed on KEGG's reference pathway by orthology. The organism may not use every step.

[Further reactions]
D-Glutamate <=> D-Glutamine. D-Glutamine + H2O <=> D-Glutamate + Ammonia (R01579, EC 3.5.1.2). Catalysed by phosphoribosylformylglycinamidine synthase subunit PurQ / glutaminase: NAS2_0922.
5'-Methylthioadenosine <=> 5'-S-Methyl-5'-thioinosine. 5'-Methylthioadenosine + H2O <=> 5'-S-Methyl-5'-thioinosine + Ammonia (R09660, EC 3.5.4.31). Catalysed by 5-methylthioadenosine/S-adenosylhomocysteine deaminase: NAS2_0213, NAS2_0402, NAS2_0467.
2-Methylpropanoyl-CoA <=> 2-Methylprop-2-enoyl-CoA. 2-Methylpropanoyl-CoA + Acceptor <=> 2-Methylprop-2-enoyl-CoA + Reduced acceptor (R02661, EC 1.3.8.1, 1.3.8.7). Catalysed by butyryl-CoA dehydrogenase: NAS2_0089; acyl-CoA dehydrogenase: NAS2_0964.
(S)-3-Hydroxyisobutyrate <=> (S)-Methylmalonate semialdehyde. (S)-3-Hydroxyisobutyrate + NAD+ <=> (S)-Methylmalonate semialdehyde + NADH + H+ (R05066, EC 1.1.1.31). Catalysed by 3-hydroxyisobutyrate dehydrogenase: NAS2_0447.
Itaconate <=> Itaconyl-CoA. ATP + Itaconate + CoA <=> ADP + Orthophosphate + Itaconyl-CoA (R02404, EC 6.2.1.5). Catalysed by succinyl-CoA synthetase alpha subunit: NAS2_0613; succinyl-CoA synthetase beta subunit: NAS2_0612.
6-Deoxy-5-ketofructose 1-phosphate <=> 2-Amino-3,7-dideoxy-D-threo-hept-6-ulosonic acid. L-Aspartate 4-semialdehyde + 6-Deoxy-5-ketofructose 1-phosphate <=> 2-Amino-3,7-dideoxy-D-threo-hept-6-ulosonic acid + Hydroxypyruvaldehyde phosphate (R08568, EC 2.2.1.10). Catalysed by fructose-bisphosphate aldolase / 2-amino-3,7-dideoxy-D-threo-hept-6-ulosonate synthase: NAS2_0559.
2-Amino-3,7-dideoxy-D-threo-hept-6-ulosonic acid <=> 3-Dehydroquinate. 2-Amino-3,7-dideoxy-D-threo-hept-6-ulosonic acid + H2O + NAD+ <=> 3-Dehydroquinate + Ammonia + NADH + H+ (R08569, EC 1.4.1.24). Catalysed by 3-dehydroquinate synthase II: NAS2_0560.
GDP <=> GTP. GTP + Pyruvate <=> GDP + Phosphoenolpyruvate (R00430, EC 2.7.1.40). Catalysed by pyruvate kinase: NAS2_1285.
GTP <=> 3',5'-Cyclic GMP. GTP <=> 3',5'-Cyclic GMP + Diphosphate (R00434, EC 4.6.1.1). Catalysed by adenylate cyclase, class 2: NAS2_0469.
Xanthosine 5'-phosphate <=> Xanthosine. Xanthosine 5'-phosphate + H2O <=> Xanthosine + Orthophosphate (R02719, EC 3.1.3.5). Catalysed by 5'/3'-nucleotidase: NAS2_0414.
dGTP <=> dGMP. dGTP + H2O <=> dGMP + Diphosphate (R01855, EC 3.6.1.-). Catalysed by XTP/dITP diphosphohydrolase: NAS2_0279.
Deoxyguanosine <=> dGMP. dGMP + H2O <=> Deoxyguanosine + Orthophosphate (R01968, EC 3.1.3.5). Catalysed by 5'/3'-nucleotidase: NAS2_0414.
GTP <=> 2-Amino-5-formylamino-6-(5-phospho-D-ribosylamino)pyrimidin-4(3H)-one. GTP + 3 H2O <=> 2-Amino-5-formylamino-6-(5-phospho-D-ribosylamino)pyrimidin-4(3H)-one + 2 Orthophosphate (R07306, EC 3.5.4.29). Catalysed by GTP cyclohydrolase IIa: NAS2_0573.
GTP <=> 7,8-Dihydroneopterin 2',3'-cyclic phosphate. GTP + H2O <=> 7,8-Dihydroneopterin 2',3'-cyclic phosphate + Formate + Diphosphate (R10348, EC 3.5.4.39). Catalysed by GTP cyclohydrolase IV: NAS2_0842.
GTP <=> dGTP. GTP + Formate <=> dGTP + CO2 + H2O (R11633, EC 1.1.98.6). Catalysed by ribonucleoside-triphosphate reductase (formate): NAS2_0107.
Adenylyl sulfate <=> P1,P4-Bis(5'-adenosyl)tetraphosphate. Adenylyl sulfate + ATP <=> Sulfate + P1,P4-Bis(5'-adenosyl)tetraphosphate (R01618, EC 2.7.7.53). Catalysed by ATP adenylyltransferase: NAS2_0568.
AMP <=> Adenine. AMP + Diphosphate <=> Adenine + 5-Phospho-alpha-D-ribose 1-diphosphate (R00190, EC 2.4.2.7). Catalysed by adenine phosphoribosyltransferase: NAS2_0302.
P1,P4-Bis(5'-adenosyl)tetraphosphate <=> ADP. ADP + ATP <=> Orthophosphate + P1,P4-Bis(5'-adenosyl)tetraphosphate (R00126, EC 2.7.7.53). Catalysed by ATP adenylyltransferase: NAS2_0568.
P1,P4-Bis(5'-adenosyl)tetraphosphate <=> ATP. P1,P4-Bis(5'-adenosyl)tetraphosphate + H2O <=> ATP + AMP (R00184, EC 3.6.1.17). Catalysed by bis(5'-nucleosidyl)-tetraphosphatase: NAS2_1107, NAS2_1117.
ATP <=> 3',5'-Cyclic AMP. ATP <=> 3',5'-Cyclic AMP + Diphosphate (R00089, EC 4.6.1.1). Catalysed by adenylate cyclase, class 2: NAS2_0469.
dATP <=> dADP. dATP + Pyruvate <=> dADP + Phosphoenolpyruvate (R01138, EC 2.7.1.40). Catalysed by pyruvate kinase: NAS2_1285.
dADP <=> dAMP. ATP + dAMP <=> ADP + dADP (R01547, EC 2.7.4.3). Catalysed by adenylate kinase: NAS2_0072, NAS2_0330; adenylate kinase: NAS2_1319.
dAMP <=> Deoxyadenosine. dAMP + H2O <=> Deoxyadenosine + Orthophosphate (R02088, EC 3.1.3.5). Catalysed by 5'/3'-nucleotidase: NAS2_0414.
ATP <=> dATP. ATP + Formate <=> dATP + CO2 + H2O (R11634, EC 1.1.98.6). Catalysed by ribonucleoside-triphosphate reductase (formate): NAS2_0107.
Hydrogen sulfide <=> Sulfur. Hydrogen sulfide + NAD+ <=> Sulfur + NADH + H+ (R10419, EC 1.8.1.18). Catalysed by CoA-dependent NAD(P)H sulfur oxidoreductase: NAS2_0463.
Hydrogen sulfide <=> Sulfur. Hydrogen sulfide + NADP+ <=> Sulfur + NADPH + H+ (R10438, EC 1.8.1.18). Catalysed by CoA-dependent NAD(P)H sulfur oxidoreductase: NAS2_0463.
Cob(I)yrinate a,c diamide <=> Adenosyl cobyrinate a,c diamide. Cob(I)yrinate a,c diamide + ATP <=> Adenosyl cobyrinate a,c diamide + Triphosphate (R05220, EC 2.5.1.17). Catalysed by cob(I)alamin adenosyltransferase: NAS2_0511.
1-(5'-Phosphoribosyl)-5-amino-4-imidazolecarboxamide <=> 5-Amino-4-imidazolecarboxyamide. 1-(5'-Phosphoribosyl)-5-amino-4-imidazolecarboxamide + Diphosphate <=> 5-Amino-4-imidazolecarboxyamide + 5-Phospho-alpha-D-ribose 1-diphosphate (R04378, EC 2.4.2.7). Catalysed by adenine phosphoribosyltransferase: NAS2_0302.
2-Oxobutanoate <=> Propanoyl-CoA. 2 Oxidized ferredoxin + 2-Oxobutanoate + CoA <=> 2 Reduced ferredoxin + Propanoyl-CoA + CO2 + 2 H+ (R01199, EC 1.2.7.1). Catalysed by pyruvate ferredoxin oxidoreductase alpha subunit: NAS2_1234; pyruvate ferredoxin oxidoreductase beta subunit: NAS2_1235; pyruvate ferredoxin oxidoreductase delta subunit: NAS2_1233; pyruvate ferredoxin oxidoreductase gamma subunit: NAS2_1232.
(S)-3-Methyl-2-oxopentanoic acid <=> (S)-2-Methylbutanoyl-CoA. (S)-3-Methyl-2-oxopentanoic acid + CoA + 2 Oxidized ferredoxin <=> (S)-2-Methylbutanoyl-CoA + CO2 + 2 Reduced ferredoxin + H+ (R08567, EC 1.2.7.7). Catalysed by 2-oxoisovalerate ferredoxin oxidoreductase alpha subunit: NAS2_0099, NAS2_0791.
D-Fructose 1-phosphate <=> Glycerone phosphate. D-Fructose 1-phosphate <=> Glycerone phosphate + D-Glyceraldehyde (R02568, EC 4.1.2.13). Catalysed by fructose 1,6-bisphosphate aldolase/phosphatase: NAS2_1300; fructose-bisphosphate aldolase / 2-amino-3,7-dideoxy-D-threo-hept-6-ulosonate synthase: NAS2_0559.
beta-D-Glucose <=> beta-D-Glucose 6-phosphate. ATP + beta-D-Glucose <=> ADP + beta-D-Glucose 6-phosphate (R01600, EC 2.7.1.2). Catalysed by glucokinase: NAS2_0507.
alpha-D-Glucose <=> Dextrin. Dextrin + H2O <=> D-Glucose + Dextrin (R01791, EC 3.2.1.3). Catalysed by glucoamylase: NAS2_0752.
CMP <=> Cytidine. CMP + H2O <=> Cytidine + Orthophosphate (R00511, EC 3.1.3.5). Catalysed by 5'/3'-nucleotidase: NAS2_0414.
CDP <=> CMP. ATP + CMP <=> ADP + CDP (R00512, EC 2.7.4.25). Catalysed by CMP/dCMP kinase: NAS2_0332.
dCTP <=> dUTP. dCTP + H2O <=> dUTP + Ammonia (R02325, EC 3.5.4.13). Catalysed by dCTP deaminase: NAS2_0430, NAS2_0554.
dUDP <=> dUMP. ATP + dUMP <=> ADP + dUDP (R02098, EC 2.7.4.9). Catalysed by dTMP kinase: NAS2_1613.
dUTP <=> UTP. UTP + Formate <=> dUTP + CO2 + H2O (R11635, EC 1.1.98.6). Catalysed by ribonucleoside-triphosphate reductase (formate): NAS2_0107.
CTP <=> dCTP. CTP + Formate <=> dCTP + CO2 + H2O (R11636, EC 1.1.98.6). Catalysed by ribonucleoside-triphosphate reductase (formate): NAS2_0107.
L-Serine <=> L-Cysteine. L-Serine + Hydrogen sulfide <=> L-Cysteine + H2O (R00891, EC 4.2.1.22). Catalysed by cysteine synthase / O-phosphoserine sulfhydrylase / cystathionine beta-synthase: NAS2_0810.
Heme <=> Heme O. Heme + H2O + trans,trans-Farnesyl diphosphate <=> Heme O + Diphosphate (R07411, EC 2.5.1.141). Catalysed by heme o synthase: NAS2_1247.
alpha-D-Ribose 1-phosphate <=> D-Ribose 5-phosphate (R01057, EC 5.4.2.2). Catalysed by phosphomannomutase / phosphoglucomutase: NAS2_0073.
UMP <=> Uridine. UMP + H2O <=> Uridine + Orthophosphate (R00963, EC 3.1.3.5). Catalysed by 5'/3'-nucleotidase: NAS2_0414.
Riboflavin <=> FMN. CTP + Riboflavin <=> CDP + FMN (R08574, EC 2.7.1.161). Catalysed by riboflavin kinase, archaea type: NAS2_0385.
Thiamin diphosphate <=> Thiamin monophosphate. Thiamin diphosphate + H2O <=> Thiamin monophosphate + Orthophosphate (R00615, EC 3.6.1.15). Catalysed by nucleoside-triphosphatase: NAS2_0138.
Thiamin diphosphate <=> Thiamin triphosphate. Thiamin diphosphate + ADP <=> Thiamin triphosphate + AMP (R11319, EC 2.7.4.3). Catalysed by adenylate kinase: NAS2_0072, NAS2_0330.
Inositol 1-phosphate <=> myo-Inositol. Inositol 1-phosphate + H2O <=> myo-Inositol + Orthophosphate (R01185, EC 3.1.3.25). Catalysed by myo-inositol-1(or 4)-monophosphatase: NAS2_1424.
2-Polyprenyl-6-methoxy-1,4-benzoquinone <=> 2-Polyprenyl-3-methyl-6-methoxy-1,4-benzoquinone. 2-Polyprenyl-6-methoxy-1,4-benzoquinone + S-Adenosyl-L-methionine <=> 2-Polyprenyl-3-methyl-6-methoxy-1,4-benzoquinone + S-Adenosyl-L-homocysteine (R08774). Catalysed by demethylmenaquinone methyltransferase / 2-methoxy-6-polyprenyl-1,4-benzoquinol methylase: NAS2_0497.
Links Ubiquinol and Ubiquinone. 2 Ubiquinol + Oxygen + 4 H+ <=> 2 Ubiquinone + 2 H2O + 4 H+ (R11325, EC 7.1.1.7). Catalysed by cytochrome bd ubiquinol oxidase subunit I: NAS2_1126.
alpha,alpha-Trehalose <=> D-Glucose. alpha,alpha-Trehalose + H2O <=> 2 D-Glucose (R00010, EC 3.2.1.28). Catalysed by alpha,alpha-trehalase: NAS2_1346.
O-Succinyl-L-homoserine <=> 2-Oxobutanoate. O-Succinyl-L-homoserine + H2O <=> 2-Oxobutanoate + Succinate + Ammonia (R00999, EC 2.5.1.48). Catalysed by cystathionine gamma-synthase: NAS2_0645.
O-Succinyl-L-homoserine <=> L-Homocysteine. O-Succinyl-L-homoserine + Hydrogen sulfide <=> L-Homocysteine + Succinate (R01288, EC 2.5.1.48). Catalysed by cystathionine gamma-synthase: NAS2_0645.
Nicotinate D-ribonucleotide <=> Nicotinate. Nicotinate D-ribonucleotide + Diphosphate + ADP + Orthophosphate <=> Nicotinate + 5-Phospho-alpha-D-ribose 1-diphosphate + ATP + H2O + H+ (R01724, EC 6.3.4.21). Catalysed by nicotinate phosphoribosyltransferase: NAS2_0459.
Nicotinate D-ribonucleotide <=> Nicotinate D-ribonucleoside. Nicotinate D-ribonucleotide + H2O <=> Nicotinate D-ribonucleoside + Orthophosphate (R03346, EC 3.1.3.5). Catalysed by 5'/3'-nucleotidase: NAS2_0414.
NAD+ <=> NADP+. ATP + NAD+ <=> ADP + NADP+ (R00104, EC 2.7.1.23). Catalysed by NAD+ kinase: NAS2_1477.
NAD+ <=> Nicotinamide. NAD+ + Histone N6-acetyl-L-lysine + H2O <=> Nicotinamide + Histone-L-lysine + O-Acetyl-ADP-ribose + H+ (R10633, EC 2.3.1.286). Catalysed by NAD-dependent protein deacetylase/lipoamidase: NAS2_0713.
NAD+ <=> Nicotinamide. NAD+ + Protein N6-acetyl-L-lysine + H2O <=> Nicotinamide + Protein lysine + O-Acetyl-ADP-ribose + H+ (R10634, EC 2.3.1.286). Catalysed by NAD-dependent protein deacetylase/lipoamidase: NAS2_0713.
dGDP <=> dGTP. dGTP + Pyruvate <=> dGDP + Phosphoenolpyruvate (R01858, EC 2.7.1.40). Catalysed by pyruvate kinase: NAS2_1285.
dCDP <=> dCMP. ATP + dCMP <=> ADP + dCDP (R01665, EC 2.7.4.25). Catalysed by CMP/dCMP kinase: NAS2_0332.
4-Methyl-2-oxopentanoate <=> 3-Methylbutanoyl-CoA. 4-Methyl-2-oxopentanoate + CoA + 2 Oxidized ferredoxin <=> 3-Methylbutanoyl-CoA + CO2 + 2 Reduced ferredoxin + H+ (R08566, EC 1.2.7.7). Catalysed by 2-oxoisovalerate ferredoxin oxidoreductase alpha subunit: NAS2_0099, NAS2_0791.
L-Alanine <=> Pyruvate. L-Alanine + NAD+ + H2O <=> Pyruvate + Ammonia + NADH + H+ (R00396, EC 1.4.1.1). Catalysed by alanine dehydrogenase: NAS2_0159.
Formate <=> CO2. Formate + NAD+ <=> H+ + CO2 + NADH (R00519, EC 1.17.1.9). Catalysed by formate dehydrogenase major subunit: NAS2_0760; formate dehydrogenase iron-sulfur subunit: NAS2_0761.
Links Coenzyme M + 5-Methyl-H4SPT and 2-(Methylthio)ethanesulfonate + Tetrahydrosarcinapterin. 5-Methyl-H4SPT + Coenzyme M + 2 Sodium cation(side 1) <=> Tetrahydrosarcinapterin + 2-(Methylthio)ethanesulfonate + 2 Sodium cation(side 2) (R12291, EC 7.2.1.4). Catalysed by tetrahydromethanopterin S-methyltransferase subunit A: NAS2_0151.
D-Glucono-1,5-lactone <=> D-Glucose. D-Glucose + NADP+ <=> D-Glucono-1,5-lactone + NADPH + H+ (R07147, EC 1.1.1.359). Catalysed by aldose 1-dehydrogenase [NAD(P)+]: NAS2_0753.
O-Phospho-L-serine <=> L-Cysteine. O-Phospho-L-serine + Hydrogen sulfide <=> L-Cysteine + Orthophosphate (R07274, EC 2.5.1.47, 2.5.1.65). Catalysed by cysteine synthase / O-phosphoserine sulfhydrylase / cystathionine beta-synthase: NAS2_0810.
O-Phospho-L-serine <=> L-Serine. ADP + L-Serine <=> AMP + O-Phospho-L-serine (R12342, EC 2.7.1.226). Catalysed by L-serine kinase (ADP): NAS2_1427.
Thiamine <=> 5-(2-Hydroxyethyl)-4-methylthiazole + 4-Amino-5-hydroxymethyl-2-methylpyrimidine. Thiamine + H2O <=> 4-Amino-5-hydroxymethyl-2-methylpyrimidine + 5-(2-Hydroxyethyl)-4-methylthiazole + H+ (R02133, EC 3.5.99.2). Catalysed by thiaminase (transcriptional activator TenA): NAS2_0629.
4-Amino-5-aminomethyl-2-methylpyrimidine <=> 4-Amino-5-hydroxymethyl-2-methylpyrimidine. 4-Amino-5-aminomethyl-2-methylpyrimidine + H2O <=> 4-Amino-5-hydroxymethyl-2-methylpyrimidine + Ammonia (R09993, EC 3.5.99.2). Catalysed by thiaminase (transcriptional activator TenA): NAS2_0629.
Thymidine <=> dTMP. dTMP + H2O <=> Thymidine + Orthophosphate (R01569, EC 3.1.3.5). Catalysed by 5'/3'-nucleotidase: NAS2_0414.
3-Oxopimeloyl-CoA <=> Glutaryl-CoA. 3-Oxopimeloyl-CoA + CoA <=> Glutaryl-CoA + Acetyl-CoA (R05586, EC 2.3.1.16). Catalysed by acetyl-CoA acyltransferase: NAS2_0088.
Starch <=> alpha-D-Glucose. Starch + H2O <=> D-Glucose + Starch (R01790, EC 3.2.1.3). Catalysed by glucoamylase: NAS2_0752.
Starch <=> Dextrin. Starch <=> Dextrin + Maltose (R02112, EC 3.2.1.1). Catalysed by alpha-amylase: NAS2_0392.
Maltodextrin <=> Maltose. Maltodextrin + H2O <=> Maltose (R11262, EC 3.2.1.1). Catalysed by alpha-amylase: NAS2_0392.
S-Adenosyl-L-homocysteine <=> S-Inosyl-L-homocysteine. S-Adenosyl-L-homocysteine + H2O <=> S-Inosyl-L-homocysteine + Ammonia (R00193, EC 3.5.4.28). Catalysed by 5-methylthioadenosine/S-adenosylhomocysteine deaminase: NAS2_0213, NAS2_0402, NAS2_0467.
Reduced FMN <=> Prenylated FMNH2. Dimethylallyl phosphate + Reduced FMN <=> Prenylated FMNH2 + Orthophosphate (R11225, EC 2.5.1.129). Catalysed by flavin prenyltransferase: NAS2_1426.
5,6,7,8-Tetrahydromethanopterin + Formaldehyde <=> 5,10-Methylenetetrahydromethanopterin. 5,6,7,8-Tetrahydromethanopterin + Formaldehyde <=> 5,10-Methylenetetrahydromethanopterin + H2O (R08058, EC 4.2.1.147). Catalysed by bifunctional enzyme Fae/Hps: NAS2_0542.
Molybdoenzyme molybdenum cofactor <=> Guanylyl molybdenum cofactor. Molybdoenzyme molybdenum cofactor + GTP <=> Guanylyl molybdenum cofactor + Diphosphate (R11581, EC 2.7.7.77). Catalysed by molybdenum cofactor guanylyltransferase: NAS2_0034.
Propanoate <=> Propanoyl-CoA. ATP + Propanoate + CoA <=> ADP + Orthophosphate + Propanoyl-CoA (R00920, EC 6.2.1.13). Catalysed by acetate---CoA ligase (ADP-forming): NAS2_0102, NAS2_1653.
Propanoate <=> Propanoyl-CoA. ATP + Propanoate + CoA <=> AMP + Diphosphate + Propanoyl-CoA (R00925, EC 6.2.1.1). Catalysed by acetyl-CoA synthetase: NAS2_1329.
Propanoate <=> Propanoyl-CoA. Acetyl-CoA + Propanoate <=> Acetate + Propanoyl-CoA (R00928, EC 2.8.3.1). Catalysed by propionate CoA-transferase: NAS2_0899.
myo-Inositol 4-phosphate <=> myo-Inositol. myo-Inositol 4-phosphate + H2O <=> myo-Inositol + Orthophosphate (R01186, EC 3.1.3.25). Catalysed by myo-inositol-1(or 4)-monophosphatase: NAS2_1424.
3,4-Dihydroxymandelaldehyde <=> 3,4-Dihydroxyphenylethyleneglycol. 3,4-Dihydroxyphenylethyleneglycol + NAD+ <=> 3,4-Dihydroxymandelaldehyde + NADH + H+ (R04880, EC 1.1.1.1). Catalysed by alcohol dehydrogenase, propanol-preferring: NAS2_1253.
Creatinine <=> Creatine. Creatinine + H2O <=> Creatine (R01884, EC 3.5.2.10). Catalysed by creatinine amidohydrolase: NAS2_0576.
N-Methylhydantoin <=> N-Carbamoylsarcosine. ATP + N-Methylhydantoin + 2 H2O <=> ADP + Orthophosphate + N-Carbamoylsarcosine (R03187, EC 3.5.2.14). Catalysed by N-methylhydantoinase A: NAS2_0028; N-methylhydantoinase B: NAS2_0027.
L-Glutamate 5-semialdehyde <=> L-Glutamate. L-Glutamate 5-semialdehyde + NAD+ + H2O <=> L-Glutamate + NADH + H+ (R00245, EC 1.2.1.88). Catalysed by 1-pyrroline-5-carboxylate dehydrogenase: NAS2_1167.
sn-Glycerol 3-phosphate <=> Glycerone phosphate. sn-Glycerol 3-phosphate + FAD <=> Glycerone phosphate + FADH2 (R00848, EC 1.1.5.3). Catalysed by glycerol-3-phosphate dehydrogenase: NAS2_0700.
D-Glucose 6-phosphate <=> D-Glucose. ATP + D-Glucose <=> ADP + D-Glucose 6-phosphate (R00299, EC 2.7.1.2). Catalysed by glucokinase: NAS2_0507.
D-Glucose 6-phosphate <=> D-Fructose 6-phosphate (R00771, EC 5.3.1.9). Catalysed by glucose/mannose-6-phosphate isomerase: NAS2_1298.
D-Glucose 6-phosphate <=> 1D-myo-Inositol 3-phosphate (R07324, EC 5.5.1.4). Catalysed by myo-inositol-1-phosphate synthase: NAS2_1118.
Glutathione <=> Cys-Gly. Glutathione + H2O <=> Cys-Gly + L-Glutamate (R00494, EC 3.4.19.13). Catalysed by gamma-glutamyltranspeptidase / glutathione hydrolase: NAS2_0716.
Cys-Gly <=> Glycine + L-Cysteine. Cys-Gly + H2O <=> L-Cysteine + Glycine (R00899, EC 3.4.11.2). Catalysed by aminopeptidase N: NAS2_1222.
Glutathione <=> (5-L-Glutamyl)-L-amino acid. Glutathione + L-Amino acid <=> Cys-Gly + (5-L-Glutamyl)-L-amino acid (R01262, EC 2.3.2.2). Catalysed by gamma-glutamyltranspeptidase / glutathione hydrolase: NAS2_0716.
R-S-Glutathione <=> R-S-Cysteinylglycine. R-S-Glutathione + H2O <=> R-S-Cysteinylglycine + L-Glutamate (R03916, EC 2.3.2.2). Catalysed by gamma-glutamyltranspeptidase / glutathione hydrolase: NAS2_0716.
R-S-Cysteinylglycine <=> S-Substituted L-cysteine. R-S-Cysteinylglycine + H2O <=> S-Substituted L-cysteine + Glycine (R04951, EC 3.4.11.2). Catalysed by aminopeptidase N: NAS2_1222.
Tetrathionate <=> Thiosulfate. Tetrathionate + 2 e- <=> 2 Thiosulfate (R10150). Catalysed by tetrathionate reductase subunit B: NAS2_0980.
L-Fuculose 1-phosphate <=> Glycerone phosphate. L-Fuculose 1-phosphate <=> Glycerone phosphate + (S)-Lactaldehyde (R02262, EC 4.1.2.17). Catalysed by L-fuculose-phosphate aldolase: NAS2_1436.
(R,R)-Tartaric acid <=> Oxaloacetate. (R,R)-Tartaric acid <=> Oxaloacetate + H2O (R00339, EC 4.2.1.32). Catalysed by L(+)-tartrate dehydratase alpha subunit: NAS2_0388.
L-Asparagine <=> L-Aspartate. L-Asparagine + H2O <=> L-Aspartate + Ammonia (R00485, EC 3.5.1.1). Catalysed by L-asparaginase / beta-aspartyl-peptidase: NAS2_1294.
L-Asparagine <=> L-Aspartate. ATP + L-Aspartate + L-Glutamine + H2O <=> AMP + Diphosphate + L-Asparagine + L-Glutamate (R00578, EC 6.3.5.4). Catalysed by asparagine synthase (glutamine-hydrolysing): NAS2_0997, NAS2_1551.
ITP <=> IDP. ITP + H2O <=> IDP + Orthophosphate (R00719, EC 3.6.1.73). Catalysed by inosine/xanthosine triphosphatase: NAS2_1567.
ITP <=> IMP. ITP + H2O <=> IMP + Diphosphate (R00720, EC 3.6.1.66). Catalysed by XTP/dITP diphosphohydrolase: NAS2_0279.
ITP <=> IDP. ATP + IDP <=> ADP + ITP (R00722, EC 2.7.4.6). Catalysed by nucleoside-diphosphate kinase: NAS2_0362.
Ethanol <=> Acetaldehyde. Ethanol + NAD+ <=> Acetaldehyde + NADH + H+ (R00754, EC 1.1.1.1). Catalysed by alcohol dehydrogenase, propanol-preferring: NAS2_1253.
P1,P4-Bis(5'-uridyl) tetraphosphate <=> UTP. P1,P4-Bis(5'-uridyl) tetraphosphate + H2O <=> UTP + UMP (R00969, EC 3.6.1.17). Catalysed by bis(5'-nucleosidyl)-tetraphosphatase: NAS2_1107, NAS2_1117.
D-Ribose <=> D-Ribose 5-phosphate. ATP + D-Ribose <=> ADP + D-Ribose 5-phosphate (R01051, EC 2.7.1.15). Catalysed by ribokinase: NAS2_1272.
ADP-ribose <=> D-Ribose 5-phosphate. ADP-ribose + H2O <=> AMP + D-Ribose 5-phosphate (R01054, EC 3.6.1.13, 3.6.1.-). Catalysed by ADP-ribose diphosphatase: NAS2_0413.
P1,P4-Bis(5'-guanosyl) tetraphosphate <=> GTP. P1,P4-Bis(5'-guanosyl) tetraphosphate + H2O <=> GTP + GMP (R01232, EC 3.6.1.17). Catalysed by bis(5'-nucleosidyl)-tetraphosphatase: NAS2_1107, NAS2_1117.
2-Oxosuccinamate <=> Oxaloacetate. 2-Oxosuccinamate + H2O <=> Oxaloacetate + Ammonia (R00348, EC 3.5.1.3). Catalysed by omega-amidase: NAS2_0501.
Cob(I)alamin <=> Cobamide coenzyme. ATP + Cob(I)alamin <=> Triphosphate + Cobamide coenzyme (R01492, EC 2.5.1.17). Catalysed by cob(I)alamin adenosyltransferase: NAS2_0511.
Deoxycytidine <=> dCMP. dCMP + H2O <=> Deoxycytidine + Orthophosphate (R01664, EC 3.1.3.5). Catalysed by 5'/3'-nucleotidase: NAS2_0414.
(R)-S-Lactoylglutathione <=> (R)-Lactate. (R)-S-Lactoylglutathione + H2O <=> Glutathione + (R)-Lactate (R01736, EC 3.1.2.6). Catalysed by hydroxyacylglutathione hydrolase: NAS2_1009.
O-Acetyl-L-homoserine <=> L-Homocysteine. O-Acetyl-L-homoserine + Thiosulfate + Thioredoxin + H+ <=> L-Homocysteine + Sulfite + Thioredoxin disulfide + Acetate (R02026). Catalysed by cystathionine gamma-synthase: NAS2_0645.
(S)-Lactaldehyde <=> (S)-Lactate. (S)-Lactaldehyde + NAD+ + H2O <=> (S)-Lactate + NADH + H+ (R01446, EC 1.2.1.22). Catalysed by lactaldehyde dehydrogenase / glycolaldehyde dehydrogenase: NAS2_0743.
Nicotinamide-beta-riboside <=> Nicotinamide D-ribonucleotide. Nicotinamide D-ribonucleotide + H2O <=> Nicotinamide-beta-riboside + Orthophosphate (R02323, EC 3.1.3.5). Catalysed by 5'/3'-nucleotidase: NAS2_0414.
Nicotinamide D-ribonucleotide <=> NAD+. ATP + Nicotinamide D-ribonucleotide <=> Diphosphate + NAD+ (R00137, EC 2.7.7.1). Catalysed by nicotinamide-nucleotide adenylyltransferase: NAS2_0291.
Deoxyuridine <=> dUMP. dUMP + H2O <=> Deoxyuridine + Orthophosphate (R02102, EC 3.1.3.5). Catalysed by 5'/3'-nucleotidase: NAS2_0414.
beta-D-Fructose 6-phosphate <=> alpha-D-Glucose 6-phosphate. alpha-D-Glucose 6-phosphate <=> beta-D-Fructose 6-phosphate (R02740, EC 5.3.1.9). Catalysed by glucose/mannose-6-phosphate isomerase: NAS2_1298.
2-Deoxy-D-ribose 5-phosphate <=> Deoxyribose. 2-Deoxy-D-ribose 5-phosphate + ADP <=> Deoxyribose + ATP (R02750, EC 2.7.1.15). Catalysed by ribokinase: NAS2_1272.
3-Oxoacyl-[acyl-carrier protein] <=> (3R)-3-Hydroxyacyl-[acyl-carrier protein]. (3R)-3-Hydroxyacyl-[acyl-carrier protein] + NADP+ <=> 3-Oxoacyl-[acyl-carrier protein] + NADPH + H+ (R02767, EC 1.1.1.100). Catalysed by 3-oxoacyl-[acyl-carrier protein] reductase: NAS2_0968, NAS2_1127, NAS2_1324.
P1,P4-Bis(5'-xanthosyl) tetraphosphate <=> XTP. P1,P4-Bis(5'-xanthosyl) tetraphosphate + H2O <=> XTP + Xanthosine 5'-phosphate (R02805, EC 3.6.1.17). Catalysed by bis(5'-nucleosidyl)-tetraphosphatase: NAS2_1107, NAS2_1117.
XTP <=> Xanthosine 5'-phosphate. XTP + H2O <=> Xanthosine 5'-phosphate + Diphosphate (R02720, EC 3.6.1.66). Catalysed by XTP/dITP diphosphohydrolase: NAS2_0279.
O-Acetyl-L-homoserine <=> L-Cystathionine. O-Acetyl-L-homoserine + L-Cysteine <=> L-Cystathionine + Acetate (R03217, EC 2.5.1.48). Catalysed by cystathionine gamma-synthase: NAS2_0645.
3'-AMP <=> Adenosine. 3'-AMP + H2O <=> Adenosine + Orthophosphate (R01562, EC 3.1.3.6). Catalysed by 5'/3'-nucleotidase: NAS2_0414.
3'-UMP <=> Uridine. 3'-UMP + H2O <=> Uridine + Orthophosphate (R01877, EC 3.1.3.6). Catalysed by 5'/3'-nucleotidase: NAS2_0414.
Carbamate <=> Carbamoyl phosphate. ATP + Carbamate <=> ADP + Carbamoyl phosphate (R01395, EC 2.7.2.2, 6.3.5.5). Catalysed by carbamate kinase: NAS2_0372; carbamoyl-phosphate synthase large subunit: NAS2_1509; carbamoyl-phosphate synthase small subunit: NAS2_1508.
L-Selenocysteine <=> L-Alanine + Hydrogen selenide. L-Selenocysteine + Reduced acceptor <=> Hydrogen selenide + L-Alanine + Acceptor (R03599, EC 4.4.1.16). Catalysed by cysteine desulfurase / selenocysteine lyase: NAS2_0512.
Glutaminyl-tRNA <=> L-Glutamyl-tRNA(Gln). Glutaminyl-tRNA + L-Glutamate + Orthophosphate + ADP <=> L-Glutamyl-tRNA(Gln) + L-Glutamine + ATP + H2O (R03905, EC 6.3.5.7). Catalysed by aspartyl-tRNA(Asn)/glutamyl-tRNA(Gln) amidotransferase subunit A: NAS2_0493; aspartyl-tRNA(Asn)/glutamyl-tRNA(Gln) amidotransferase subunit B: NAS2_0495; aspartyl-tRNA(Asn)/glutamyl-tRNA(Gln) amidotransferase subunit C: NAS2_0492; glutamyl-tRNA(Gln) amidotransferase subunit E: NAS2_1570; glutamyl-tRNA(Gln) amidotransferase subunit D: NAS2_1569.
3'-CMP <=> Cytidine. 3'-CMP + H2O <=> Cytidine + Orthophosphate (R02370, EC 3.1.3.6). Catalysed by 5'/3'-nucleotidase: NAS2_0414.
2-Methylbut-2-enoyl-CoA <=> (S)-2-Methylbutanoyl-CoA. (S)-2-Methylbutanoyl-CoA + Acceptor <=> 2-Methylbut-2-enoyl-CoA + Reduced acceptor (R03172, EC 1.3.8.1, 1.3.8.7). Catalysed by butyryl-CoA dehydrogenase: NAS2_0089; acyl-CoA dehydrogenase: NAS2_0964.
L-Selenocysteine <=> L-Selenocystathionine. O-Phosphorylhomoserine + L-Selenocysteine <=> L-Selenocystathionine + Orthophosphate (R04944, EC 2.5.1.48). Catalysed by cystathionine gamma-synthase: NAS2_0645.
Selenohomocysteine <=> L-Selenomethionine. Selenohomocysteine + 5-Methyltetrahydropteroyltri-L-glutamate <=> L-Selenomethionine + Tetrahydropteroyltri-L-glutamate (R09365, EC 2.1.1.14). Catalysed by 5-methyltetrahydropteroyltriglutamate--homocysteine methyltransferase: NAS2_0032, NAS2_0033.
L-Selenomethionine <=> Selenomethionyl-tRNA(Met). ATP + L-Selenomethionine + tRNA(Met) <=> AMP + Diphosphate + Selenomethionyl-tRNA(Met) (R04773, EC 6.1.1.10). Catalysed by methionyl-tRNA synthetase: NAS2_1625.
L-Selenocysteine <=> L-Selenocystathionine. O-Succinyl-L-homoserine + L-Selenocysteine <=> L-Selenocystathionine + Succinate (R04946, EC 2.5.1.48). Catalysed by cystathionine gamma-synthase: NAS2_0645.
Guanosine 3'-phosphate <=> Guanosine. Guanosine 3'-phosphate + H2O <=> Guanosine + Orthophosphate (R02148, EC 3.1.3.6). Catalysed by 5'/3'-nucleotidase: NAS2_0414.
trans-3-Chloroallyl aldehyde <=> trans-3-Chloro-2-propene-1-ol. trans-3-Chloro-2-propene-1-ol + NAD+ <=> trans-3-Chloroallyl aldehyde + NADH + H+ (R05233, EC 1.1.1.1). Catalysed by alcohol dehydrogenase, propanol-preferring: NAS2_1253.
cis-3-Chloroallyl aldehyde <=> cis-3-Chloro-2-propene-1-ol. cis-3-Chloro-2-propene-1-ol + NAD+ <=> cis-3-Chloroallyl aldehyde + NADH + H+ (R05234, EC 1.1.1.1). Catalysed by alcohol dehydrogenase, propanol-preferring: NAS2_1253.
(S)-2-Aminobutanoate <=> 2-Oxobutanoate. (S)-2-Aminobutanoate + 2-Oxoglutarate <=> 2-Oxobutanoate + L-Glutamate (R10991, EC 2.6.1.42). Catalysed by branched-chain amino acid aminotransferase: NAS2_1438.

[Other genes on the map]
NAS2_0141: Lead, cadmium, zinc and mercury transporting ATPase [K01535; EC 7.1.2.1]
NAS2_0202: V-type ATP synthase subunit [K02117; EC 7.1.2.2, 7.2.2.1]
NAS2_0203: V-type ATP synthase subunit [K02118]
NAS2_0198: V-type ATP synthase subunit [K02119]
NAS2_0204: V-type ATP synthase subunit [K02120]
NAS2_0201: V-type ATP synthase subunit E [K02121]
NAS2_0200: ATP synthase subunit F [K02122]
NAS2_0199: V-type ATP synthase subunit I [K02123]
NAS2_0209: V-type ATP synthase subunit K [K02124]
NAS2_1287: Terminal quinol oxidase, subunit II [K16936; EC 1.8.5.2]
NAS2_1288: Terminal quinol oxidase, subunit I [K16937; EC 1.8.5.2]
NAS2_1106: Uncharacterized protein [K28013; EC 4.3.1.12]

[Modules complete in this genome]
Valine/isoleucine biosynthesis, pyruvate => valine / 2-oxobutanoate => isoleucine (M00019)
C10-C20 isoprenoid biosynthesis, bacteria (M00364)
C10-C20 isoprenoid biosynthesis, archaea (M00365)
Lysine biosynthesis, mediated by LysW, 2-aminoadipate => lysine (M00031)
Adenine ribonucleotide biosynthesis, IMP => ADP,ATP (M00049)
Pyrimidine ribonucleotide biosynthesis, UMP => UDP/UTP,CDP/CTP (M00052)
beta-Oxidation, acyl-CoA synthesis (M00086)
Succinate dehydrogenase, prokaryotes (M00149)
Citrate cycle, first carbon oxidation, oxaloacetate => 2-oxoglutarate (M00010)
Citrate cycle, second carbon oxidation, 2-oxoglutarate => oxaloacetate (M00011)
Glycolysis, core module involving three-carbon compounds (M00002)
PRPP biosynthesis, ribose-5P => PRPP (M00005)
Pentose phosphate pathway, non-oxidative phase, fructose-6P => ribose-5P (M00007)
Citrate cycle (TCA cycle, Krebs cycle) (M00009)
Pentose phosphate pathway, archaea, fructose-6P => ribose-5P (M00580)
Leucine biosynthesis, 2-oxoisovalerate => 2-oxoisocaproate (M00432)
Pyruvate oxidation, pyruvate => acetyl-CoA (M00307)
C5 isoprenoid biosynthesis, mevalonate pathway, archaea (M00849)
Arginine biosynthesis, ornithine => arginine (M00844)
GDP-Man biosynthesis, Fru-6P => GDP-Man (M01000)
Sulfur reduction, sulfur => sulfide (M00986)

[Related pathways]
Glycolysis / Gluconeogenesis; Citrate cycle (TCA cycle); Pentose phosphate pathway; Pentose and glucuronate interconversions; Fructose and mannose metabolism; Galactose metabolism; Fatty acid biosynthesis; Fatty acid degradation; Ubiquinone and other terpenoid-quinone biosynthesis; Oxidative phosphorylation; Arginine biosynthesis; Purine metabolism; Pyrimidine metabolism; Alanine, aspartate and glutamate metabolism; Glycine, serine and threonine metabolism; Cysteine and methionine metabolism; Valine, leucine and isoleucine degradation; Valine, leucine and isoleucine biosynthesis; Lysine biosynthesis; Lysine degradation; Arginine and proline metabolism; Histidine metabolism; Tyrosine metabolism; Phenylalanine metabolism; Benzoate degradation; Tryptophan metabolism; Phenylalanine, tyrosine and tryptophan biosynthesis; Novobiocin biosynthesis; beta-Alanine metabolism; Taurine and hypotaurine metabolism; Selenocompound metabolism; Cyanoamino acid metabolism; D-Amino acid metabolism; Glutathione metabolism; Starch and sucrose metabolism; Amino sugar and nucleotide sugar metabolism; Streptomycin biosynthesis; Biosynthesis of various nucleotide sugars; Exopolysaccharide biosynthesis; Inositol phosphate metabolism; Glycerophospholipid metabolism; alpha-Linolenic acid metabolism; Pyruvate metabolism; Chloroalkane and chloroalkene degradation; Naphthalene degradation; Aminobenzoate degradation; Glyoxylate and dicarboxylate metabolism; Propanoate metabolism; Butanoate metabolism; C5-Branched dibasic acid metabolism; One carbon pool by folate; Methane metabolism; Carbon fixation by Calvin cycle; Other carbon fixation pathways; Thiamine metabolism; Riboflavin metabolism; Nicotinate and nicotinamide metabolism; Pantothenate and CoA biosynthesis; Biotin metabolism; Lipoic acid metabolism; Folate biosynthesis; Porphyrin metabolism; Terpenoid backbone biosynthesis; Pinene, camphor and geraniol degradation; Nitrogen metabolism; Sulfur metabolism; Steroid degradation
